BiGGr 562_50948: Glycolysis / Gluconeogenesis
Organism: Escherichia coli (genome 562.50948)
18 reactions and 35 genes.
The model file names no subsystems; reactions are grouped by the subsystem or pathway that their identifiers have in BiGG, VMH, KEGG or MetaCyc, so a group may be only a fragment of its pathway.

1. Glucose-1-phosphatase, EC 3.1.3.10
   D-glucopyranose 1-phosphate(2-) + H2O -> D-glucopyranose + phosphate  (cytosol)
   Genes: LGEPGJDI_01483 or LGEPGJDI_04425 or LGEPGJDI_00006 or DOGFJJGP_03052

2. hexokinase (D-glucose:ATP), EC 2.7.1.1, 2.7.1.2
   ATP(4-) + D-glucopyranose -> ADP(3-) + D-glucopyranose 6-phosphate(2-) + hydron  (cytosol)
   Genes: LGEPGJDI_01399

3. pyruvate kinase, EC 2.7.1.40
   ADP(3-) + hydron + phosphonatoenolpyruvate -> ATP(4-) + pyruvate  (cytosol)
   Genes: LGEPGJDI_02033 or LGEPGJDI_02213

4. glucose-1-phosphate adenylyltransferase, EC 2.7.7.27
   ATP(4-) + D-glucopyranose 1-phosphate(2-) + hydron -> ADP alpha-D-glucoside(2-) + diphosphate(3-)  (cytosol)
   Genes: DOGFJJGP_00284

5. phosphoenolpyruvate synthase, EC 2.7.9.2
   ATP(4-) + H2O + pyruvate -> adenosine 5'-monophosphate(2-) + 2 hydron + phosphonatoenolpyruvate + phosphate  (cytosol)
   Genes: LGEPGJDI_02186

6. glyceraldehyde-3-phosphate dehydrogenase, EC 1.2.1.12, 1.2.1.59
   glyceraldehyde 3-phosphate(2-) + NAD(1-) + phosphate <-> 3-phosphonato-D-glyceroyl phosphate(4-) + hydron + NADH(2-)  (cytosol)
   Genes: LGEPGJDI_02109 or (DOGFJJGP_02108 and DOGFJJGP_02443)

7. phosphoglycerate kinase, EC 2.7.2.3
   3-phosphonato-D-glycerate(3-) + ATP(4-) <-> 3-phosphonato-D-glyceroyl phosphate(4-) + ADP(3-)  (cytosol)
   Genes: DOGFJJGP_00876

8. enolase, EC 4.2.1.11
   2-phosphonato-D-glycerate(3-) <-> H2O + phosphonatoenolpyruvate  (cytosol)
   Genes: LGEPGJDI_01044

9. phosphofructokinase, EC 2.7.1.11
   ATP(4-) + beta-D-fructofuranose 6-phosphate(2-) -> ADP(3-) + beta-D-fructofuranose 1,6-bisphosphate(4-) + hydron  (cytosol)
   Genes: LGEPGJDI_04367 or LGEPGJDI_02165

10. fructose-bisphosphatase, EC 3.1.3.11
   beta-D-fructofuranose 1,6-bisphosphate(4-) + H2O -> beta-D-fructofuranose 6-phosphate(2-) + phosphate  (cytosol)
   Genes: LGEPGJDI_04028 or LGEPGJDI_04358 or LGEPGJDI_00873 or LGEPGJDI_00006

11. glucose-6-phosphate isomerase, EC 5.3.1.9
   D-glucopyranose 6-phosphate(2-) <-> beta-D-fructofuranose 6-phosphate(2-)  (cytosol)
   Genes: LGEPGJDI_04258

12. fructose 6-phosphate aldolase, EC 4.1.2
   beta-D-fructofuranose 6-phosphate(2-) <-> dihydroxyacetone + glyceraldehyde 3-phosphate(2-)  (cytosol)
   Genes: LGEPGJDI_03050 or LGEPGJDI_04337

13. fructose-bisphosphate aldolase, EC 4.1.2.13
   beta-D-fructofuranose 1,6-bisphosphate(4-) <-> glycerone phosphate(2-) + glyceraldehyde 3-phosphate(2-)  (cytosol)
   Genes: LGEPGJDI_00878 or LGEPGJDI_01747

14. triose-phosphate isomerase, EC 5.3.1.1
   glycerone phosphate(2-) <-> glyceraldehyde 3-phosphate(2-)  (cytosol)
   Genes: DOGFJJGP_04363

15. pyruvate dehydrogenase, EC 1.2.1, 1.2.1.51, 1.2.4.1
   coenzyme A(4-) + NAD(1-) + pyruvate -> acetyl-CoA(4-) + CO2 + NADH(2-)  (cytosol)
   Genes: LGEPGJDI_03752 and LGEPGJDI_03751 and LGEPGJDI_03753

16. glucose-6-phosphate phosphatase, EC 3.1.3.58, 3.1.3.9
   D-glucopyranose 6-phosphate(2-) + H2O -> D-glucopyranose + phosphate  (cytosol)
   Genes: LGEPGJDI_03053 or LGEPGJDI_04483 or LGEPGJDI_01483

17. Glucose-1-phosphatase, EC 3.1.3.10
   D-glucopyranose 1-phosphate(2-) + H2O -> D-glucopyranose + phosphate  (periplasm)
   Genes: LGEPGJDI_02873 or LGEPGJDI_03480

18. phosphoglycerate mutase, EC 5.4.2.1, 5.4.2.11, 5.4.2.12
   2-phosphonato-D-glycerate(3-) <-> 3-phosphonato-D-glycerate(3-)  (cytosol)
   Genes: LGEPGJDI_03120 or LGEPGJDI_00095 or (DOGFJJGP_00095 and DOGFJJGP_00095)

Genes: LGEPGJDI_04028, LGEPGJDI_04358, LGEPGJDI_00873, LGEPGJDI_00006, DOGFJJGP_00284, LGEPGJDI_02033, LGEPGJDI_02213, LGEPGJDI_01483, LGEPGJDI_04425, DOGFJJGP_03052, LGEPGJDI_01044, LGEPGJDI_00878, LGEPGJDI_01747, LGEPGJDI_02186, LGEPGJDI_04258, DOGFJJGP_00876, LGEPGJDI_03050, LGEPGJDI_04337, LGEPGJDI_02109, DOGFJJGP_02108, DOGFJJGP_02443, LGEPGJDI_01399, LGEPGJDI_03752, LGEPGJDI_03751, LGEPGJDI_03753, LGEPGJDI_03053, LGEPGJDI_04483, LGEPGJDI_02873, LGEPGJDI_03480, LGEPGJDI_04367, LGEPGJDI_02165, LGEPGJDI_03120, LGEPGJDI_00095, DOGFJJGP_00095, DOGFJJGP_04363